One subsystem of AGORA2 Enterococcus faecalis ATCC 29200, a genome-scale metabolic model of Enterococcus faecalis ATCC 29200, version 2.01: 10 reactions and 10 genes.

1. 4-(cytidine 5-diphospho)-2-C-methyl-D-erythritol kinase, EC 2.7.1.148
   4-(cytidine 5-diphospho)-2-C-methyl-D-erythritol + ATP → 2-phospho-4-(cytidine 5-diphospho)-2-C-methyl-D-erythritol + ADP + proton  (cytosol)
   Genes: UMK_RS04675

2. 2-C-methyl-D-erythritol 2,4-cyclodiphosphate synthase, EC 4.6.1.12
   2-phospho-4-(cytidine 5-diphospho)-2-C-methyl-D-erythritol → 2-C-methyl-D-erythritol 2,4-cyclodiphosphate + CMP  (cytosol)
   Genes: UMK_RS04630 or WP_002367570.1

3. geranylgeranyltranstransferase, EC 2.5.1.81
   2-trans,6-trans,10-trans-geranylgeranyl diphosphate(3-) + Isopentenyl diphosphate → all-trans-Pentaprenyl diphosphate + Diphosphate  (cytosol)
   Genes: (UMK_RS18000 or UMK_RS13430) or UMK_RS17995

4. trans-pentaprenyltranstransferase, EC 2.5.1.90
   Isopentenyl diphosphate + all-trans-Pentaprenyl diphosphate → all-trans-Hexaprenyl diphosphate + Diphosphate  (cytosol)
   Genes: (UMK_RS13430 or UMK_RS18000) or UMK_RS17995

5. trans-hexaprenyltranstransferase, EC 2.5.1.30
   all-trans-Hexaprenyl diphosphate + Isopentenyl diphosphate → all-trans-Heptaprenyl diphosphate + Diphosphate  (cytosol)
   Genes: UMK_RS17995 and (UMK_RS13430 or UMK_RS18000)

6. all-trans-Heptaprenyltransferase, EC 2.5.1.90
   all-trans-Heptaprenyl diphosphate + Isopentenyl diphosphate → all-trans-Octaprenyl diphosphate + Diphosphate  (cytosol)

7. dimethylallyl-diphosphate:leachianone-G 2-dimethylallyltransferase
   Dimethylallyl diphosphate + Leachianone G ⇌ Diphosphate + Sophoraflavanone G  (cytosol)
   Genes: UMK_RS13655

8. dimethylallyl-diphosphate:naringenin 8-dimethylallyltransferase
   Dimethylallyl diphosphate + Naringenin ⇌ Flavaprenin + Diphosphate  (cytosol)
   Genes: UMK_RS17970 or WP_002358958.1

9. S-prenyl-L-cysteine:oxygen oxidoreductase
   Water + O2 + Prenyl-L-cysteine → L-cysteine + Hydrogen peroxide + Prenal  (cytosol)
   Genes: WP_002357448.1

10. prenyl transferase, EC 2.5.1.30
   Farnesyl diphosphate + 4 Isopentenyl diphosphate → all-trans-Heptaprenyl diphosphate + 4 Diphosphate  (cytosol)

Genes: UMK_RS04675, UMK_RS18000, UMK_RS13430, UMK_RS17995, UMK_RS13655, UMK_RS04630, WP_002367570.1, UMK_RS17970, WP_002358958.1, WP_002357448.1

Subsystem: Terpenoid backbone biosynthesis